Cardiolipin Biosynthesis CL(i-13:0/15:0/16:0/16:0) (SMP0680021)

Organism: Rattus norvegicus
Category: Metabolite Pathway / Metabolic
Propagated by homology from SMP0232646

Description:
Cardiolipin (CL) is an important component of the inner mitochondrial membrane where it constitutes about 20% of the total lipid composition. It is essential for the optimal function of numerous enzymes that are involved in mitochondrial energy metabolism (Wikipedia). Cardiolipin biosynthesis occurs mainly in the mitochondria, but there also exists an alternative synthesis route for CDP-diacylglycerol that takes place in the endoplasmic reticulum. This second route may supplement this pathway. All membrane-localized enzymes are coloured dark green in the image. First, dihydroxyacetone phosphate (or glycerone phosphate) from glycolysis is used by the cytosolic enzyme glycerol-3-phosphate dehydrogenase [NAD(+)] to synthesize sn-glycerol 3-phosphate. Second, the mitochondrial outer membrane enzyme glycerol-3-phosphate acyltransferase esterifies an acyl-group to the sn-1 position of sn-glycerol 3-phosphate to form 1-acyl-sn-glycerol 3-phosphate (lysophosphatidic acid or LPA). Third, the enzyme 1-acyl-sn-glycerol-3-phosphate acyltransferase converts LPA into phosphatidic acid (PA or 1,2-diacyl-sn-glycerol 3-phosphate) by esterifying an acyl-group to the sn-2 position of the glycerol backbone. PA is then transferred to the inner mitochondrial membrane to continue cardiolipin synthesis. Fourth, magnesium-dependent phosphatidate cytidylyltransferase catalyzes the conversion of PA into CDP-diacylglycerol. Fifth, CDP-diacylglycerol--glycerol-3-phosphate 3-phosphatidyltransferase synthesizes phosphatidylglycerophosphate (PGP). Sixth, phosphatidylglycerophosphatase and protein-tyrosine phosphatase dephosphorylates PGP to form phosphatidylglycerol (PG). Last, cardiolipin synthase catalyzes the synthesis of cardiolipin by transferring a phosphatidyl group from a second CDP-diacylglycerol to PG. It requires a divalent metal cation cofactor.

References:
PMID 15057822, PMID 22673903, PMID 15489334, PMID 15632090